Purine synthesis in Salmonella enterica subsp enterica serovar Agona str 33 A 05
Subsystem of AGORA2 Salmonella enterica subsp enterica serovar Agona str 33 A 05, a genome-scale metabolic model of Salmonella enterica subsp enterica serovar Agona str 33 A 05, version 2.01. It holds 13 reactions and 13 genes.

- N6-(1,2-Dicarboxyethyl)-AMP ⇌ AMP + Fumarate in the cytosol. adenylsuccinate lyase (EC 4.3.2.2), encoded by (SA33_RS18275 or WP_000423763.1) or (WP_000423763.1 or SA33_RS18275).
- (S)-2-[5-Amino-1-(5-phospho-D-ribosyl)imidazole-4-carboxamido]succinate ⇌ 5-Amino-1-(5-Phospho-D-ribosyl)imidazole-4-carboxamide + Fumarate in the cytosol. adenylosuccinate lyase (EC 4.3.2.2), encoded by (WP_000423763.1 or SA33_RS18275) or (WP_000423763.1 or SA33_RS18275).
- 10-Formyltetrahydrofolate + 5-Amino-1-(5-Phospho-D-ribosyl)imidazole-4-carboxamide ⇌ 5-Formamido-1-(5-phospho-D-ribosyl)imidazole-4-carboxamide + 5,6,7,8-Tetrahydrofolate in the cytosol. Phosphoribosylaminoimidazolecarboxamide Formyltransferase (EC 2.1.2.3), encoded by 1265616.3.4614_12.peg.
- H2O + IMP ⇌ 5-Formamido-1-(5-phospho-D-ribosyl)imidazole-4-carboxamide in the cytosol. IMP Cyclohydrolase (EC 2.1.2.3, 3.5.4.10), encoded by 1265616.3.4614_12.peg.
- L-glutamine + H2O + 5-Phospho-alpha-D-ribose 1-diphosphate → L-glutamate + Diphosphate + 5-Phospho-beta-D-ribosylamine in the cytosol. Glutamine Phosphoribosyldiphosphate Amidotransferase (EC 2.4.2.14), encoded by 1265616.3.2973.peg.
- ATP + Glycine + 5-Phospho-beta-D-ribosylamine → ADP + N1-(5-Phospho-D-ribosyl)glycinamide + H+ + phosphate in the cytosol. phosphoribosylglycinamide synthetase (EC 6.3.4.13), encoded by 1265616.3.4615.peg.
- 10-Formyltetrahydrofolate + N1-(5-Phospho-D-ribosyl)glycinamide → N2-Formyl-N1-(5-phospho-D-ribosyl)glycinamide + H+ + 5,6,7,8-Tetrahydrofolate in the cytosol. phosphoribosylglycinamide formyltransferase, irreversible (EC 2.1.2.2), encoded by 1265616.3.3090_3.peg.
- ATP + N2-Formyl-N1-(5-phospho-D-ribosyl)glycinamide + L-glutamine + H2O → ADP + 2-(Formamido)-N1-(5-phospho-D-ribosyl)acetamidine + L-glutamate + H+ + phosphate in the cytosol. Phosphoribosylformylglycinamidine Synthase (EC 6.3.5.3), encoded by 1265616.3.3676_5_6.peg or 1265616.3.3676_5_6.peg.
- ATP + 2-(Formamido)-N1-(5-phospho-D-ribosyl)acetamidine → ADP + 5-amino-1-(5-phospho-D-ribosyl)imidazole + 2 H+ + phosphate in the cytosol. phosphoribosylaminoimidazole synthase (EC 6.3.3.1), encoded by 1265616.3.3091_8.peg.
- 5-amino-1-(5-phospho-D-ribosyl)imidazole + ATP + Bicarbonate → 5-amino-1-(5-phospho-D-ribosyl)imidazole-4-carboxylate + ADP + H+ + phosphate in the cytosol. Phosphoribosylaminoimidazole carboxylase (EC 4.1.1.21), encoded by 1265616.3.2101_15.peg.
- 5-amino-1-(5-phospho-D-ribosyl)imidazole-4-carboxylate + L-aspartate + ATP → (S)-2-[5-Amino-1-(5-phospho-D-ribosyl)imidazole-4-carboxamido]succinate + ADP + H+ + phosphate in the cytosol. phosphoribosylaminoimidazolesuccinocarboxamide synthase (EC 6.3.2.6), encoded by 1265616.3.3106_10.peg.
- ATP + Formate + N1-(5-Phospho-D-ribosyl)glycinamide → ADP + N2-Formyl-N1-(5-phospho-D-ribosyl)glycinamide + H+ + phosphate in the cytosol. GAR transformylase-T (EC 2.1.2.-), encoded by SA33_RS12235 or WP_000173431.1.
- ATP + Inosine → ADP + H+ + IMP in the cytosol. Insosine Kinase (EC 2.7.1.73), encoded by SA33_RS16515.